Threonine and Lysine Metabolism in Gottschalkia purinilyticum DSM 1384
Subsystem of EMBL GEMs Gottschalkia purinilyticum DSM 1384, a genome-scale metabolic model of Gottschalkia purinilyticum DSM 1384. It holds 13 reactions and 14 genes.
The model file names no subsystems; reactions are grouped by the subsystem or pathway that their identifiers have in BiGG, VMH, KEGG or MetaCyc, so a group may be only a fragment of its pathway.

1. Aspartate kinase (ASPK), EC 2.7.2.4
   L-Aspartate + ATP ⇌ 4-Phospho-L-aspartate + ADP  (cytosol)
   Genes: WP_050353747.1 or WP_050354966.1 or WP_050356136.1

2. Aspartate-semialdehyde dehydrogenase (ASAD), EC 1.2.1.11
   L-Aspartate 4-semialdehyde + NADP+ + Phosphate ⇌ 4-Phospho-L-aspartate + H+ + NADPH  (cytosol)
   Genes: WP_050353749.1

3. Homoserine dehydrogenase (NADPH) (HSDy), EC 1.1.1.3
   L-Homoserine + NADP+ ⇌ L-Aspartate 4-semialdehyde + H+ + NADPH  (cytosol)
   Genes: WP_050356135.1

4. Dihydrodipicolinate synthase (DHDPS)
   L-Aspartate 4-semialdehyde + Pyruvate → 2,3-Dihydrodipicolinate + H+ + 2 H2O  (cytosol)
   Genes: WP_050353750.1

5. Dihydrodipicolinate reductase (NADPH) (DHDPRy), EC 1.3.1.26
   2,3-Dihydrodipicolinate + H+ + NADPH → NADP+ + 2,3,4,5-Tetrahydrodipicolinate  (cytosol)
   Genes: WP_050353751.1

6. Tetrahydrodipicolinate succinylase (THDPS), EC 2.3.1.117
   H2O + Succinyl-CoA + 2,3,4,5-Tetrahydrodipicolinate → CoA + N-Succinyl-2-L-amino-6-oxoheptanedioate  (cytosol)
   Genes: WP_050353752.1

7. Succinyldiaminopimelate transaminase (SDPTA), EC 2.6.1.17
   2-Oxoglutarate + N-Succinyl-LL-2,6-diaminoheptanedioate ⇌ L-Glutamate + N-Succinyl-2-L-amino-6-oxoheptanedioate  (cytosol)

8. Homoserine kinase (HSK), EC 2.7.1.39
   ATP + L-Homoserine → ADP + H+ + O-Phospho-L-homoserine  (cytosol)
   Genes: WP_050356133.1

9. Threonine synthase (THRS), EC 4.2.3.1
   H2O + O-Phospho-L-homoserine → Phosphate + L-Threonine  (cytosol)
   Genes: WP_050356134.1

10. Succinyl-diaminopimelate desuccinylase (SDPDS), EC 3.5.1.18
   H2O + N-Succinyl-LL-2,6-diaminoheptanedioate → LL-2,6-Diaminoheptanedioate + Succinate  (cytosol)
   Genes: WP_050356196.1

11. Diaminopimelate epimerase (DAPE), EC 5.1.1.7
   LL-2,6-Diaminoheptanedioate ⇌ Meso-2,6-Diaminoheptanedioate  (cytosol)
   Genes: WP_050353748.1

12. Diaminopimelate decarboxylase (DAPDC), EC 4.1.1.20
   Meso-2,6-Diaminoheptanedioate + H+ → CO2 + L-Lysine  (cytosol)
   Genes: WP_050353746.1

13. Lysine decarboxylase (LYSDC), EC 4.1.1.18
   H+ + L-Lysine → 1,5-Diaminopentane + CO2  (cytosol)
   Genes: WP_082154042.1